One subsystem of Gut microbiome atlas model msp_0428, a genome-scale metabolic model of Bacteroidales bacterium H5 (metagenomic species pangenome msp_0428): 8 reactions.
The model file names no subsystems; reactions are grouped by the subsystem or pathway that their identifiers have in BiGG, VMH, KEGG or MetaCyc, so a group may be only a fragment of its pathway.

1. 1-(5-Phospho-D-ribosyl)-ATP:pyrophosphate phosphoribosyl-transferase, EC 2.4.2.17
   ATP + PRPP -> PPi + Phosphoribosyl-ATP  (cytosol)

2. Phosphoribosyl-ATP pyrophosphohydrolase, EC 3.6.1.31
   H2O + Phosphoribosyl-ATP -> PPi + Phosphoribosyl-AMP  (cytosol)

3. 1-(5-phospho-D-ribosyl)-AMP 1,6-hydrolase, EC 3.5.4.19
   H2O + Phosphoribosyl-AMP <-> phosphoribosylformiminoaicar-phosphate  (cytosol)

4. N-(5'-Phospho-D-ribosylformimino)-5-amino-1-, EC 5.3.1.16
   phosphoribosylformiminoaicar-phosphate <-> phosphoribulosylformimino-AICAR-phosphate  (cytosol)

5. Imidazole-glycerol-3-phosphate synthase, EC 2.4.2.-, 4.1.3.-, 4.3.2.10
   L-Glutamine + phosphoribulosylformimino-AICAR-phosphate -> L-Glutamate + H+ + D-erythro-imidazol-glycerol-phosphate + AICAR  (cytosol)

6. 5-Amino-2-oxopentanoate:2-oxoglutarate aminotransferase, EC 2.6.1.9
   2-Oxoglutarate + L-histidinol-phosphate <-> L-Glutamate + imidazole acetol-phosphate  (cytosol)

7. D-erythro-1-(Imidazol-4-yl)glycerol 3-phosphate hydro-lyase, EC 4.2.1.19
   D-erythro-imidazol-glycerol-phosphate -> H2O + imidazole acetol-phosphate  (cytosol)

8. L-Histidinol-phosphate phosphohydrolase, EC 3.1.3.15
   H2O + L-histidinol-phosphate -> Phosphate + H+ + L-Histidinol  (cytosol)

Subsystem: Histidine metabolism